Pathway: Chloroalkane and chloroalkene degradation - Marinobacter sp. RI1
KEGG pathway mrx00625
Organism: Marinobacter sp. RI1 (Prokaryotes > Bacteria > other Gammaproteobacteria > Marinobacter)
Genes are placed on KEGG's reference pathway by orthology. The organism may not use every step.
Only part of this genome's gene assignments is listed here.
Class: Metabolism > Xenobiotics biodegradation and metabolism

Reactions:
  2-Chloroethanol => Chloroacetaldehyde. 2-Chloroethanol + 2 Ferricytochrome c <=> Chloroacetaldehyde + 2 Ferrocytochrome c + 2 H+ (R05285, EC 1.1.2.8). Catalysed by alcohol dehydrogenase (cytochrome c): MspRI1_10370.
  Chloroacetic acid => Glycolate. Chloroacetic acid + H2O <=> Glycolate + Hydrochloric acid (R05287, EC 3.8.1.2). Catalysed by 2-haloacid dehalogenase: MspRI1_03650.
